One subsystem of SRR9206360.asm1 (Gibbons-Lab/2021_microbiome_course_data), a genome-scale metabolic model of an organism or community that the file does not name: 29 reactions and 14 genes.
The model file names no subsystems; reactions are grouped by the subsystem or pathway that their identifiers have in BiGG, VMH, KEGG or MetaCyc, so a group may be only a fragment of its pathway.

1. Acetyl-CoA C-acetyltransferase, EC 2.3.1.9
   2 Acetyl-CoA <=> Acetoacetyl-CoA + CoA  (cytosol)
   Rhea 21036, 21037; KEGG R00238; MetaNetX MNXR95194

2. Acetyl-CoA carboxylase, EC 6.4.1.2
   Acetyl-CoA + ATP + Bicarbonate => ADP + H+ + Malonyl CoA + Phosphate  (cytosol)
   Genes: k141_40_104 or k141_40_105 or k141_75_320 or k141_99_8 or (k141_100_21 and k141_40_104) or (k141_100_21 and k141_99_8) or (k141_100_41 and k141_99_8) or (k141_40_103 and k141_99_8) or (k141_99_6 and k141_99_8) or (k141_100_41 and k141_99_6 and k141_99_8)
   Rhea 11308, 11309; KEGG R00742; MetaNetX MNXR95219

3. Malonyl-CoA-ACP transacylase, EC 2.3.1.-, 2.3.1.0, 2.3.1.39, 2.3.1.85, 2.3.1.86
   Acyl carrier protein + Malonyl CoA <=> CoA + Malonyl-[acyl-carrier protein]  (cytosol)
   Genes: k141_80_150 or (k141_50_11 and k141_80_150)
   KEGG R01626; MetaNetX MNXR101421

4. Acyl-CoA dehydrogenase (hexanoyl-CoA), EC 1.3.99.3
   FAD + Hexanoyl-CoA (n-C6:0CoA) <=> FADH2 + Trans-Hex-2-enoyl-CoA  (cytosol)
   Genes: k141_101_50
   MetaNetX MNXR95303

5. 3-hydroxyacyl-CoA dehydratase (3-hydroxyhexanoyl-CoA), EC 4.2.1.17, 4.2.1.74
   (S)-3-Hydroxyhexanoyl-CoA <=> H2O + Trans-Hex-2-enoyl-CoA  (cytosol)
   Genes: k141_69_66
   Rhea 30547, 30548; KEGG R04749; MetaNetX MNXR97886

6. Acyl-CoA dehydrogenase (octanoyl-CoA), EC 1.3.3.6, 1.3.8.7, 1.3.8.8, 1.3.99.-, 1.3.99.3
   FAD + Octanoyl-CoA (n-C8:0CoA) <=> FADH2 + Trans-Oct-2-enoyl-CoA  (cytosol)
   Genes: k141_101_50
   Rhea 30943, 30944; KEGG R03777; MetaNetX MNXR95304

7. 3-hydroxyacyl-CoA dehydratase (3-hydroxyoctanoyl-CoA), EC 4.2.1.17, 4.2.1.74
   (S)-3-Hydroxyoctanoyl-CoA <=> H2O + Trans-Oct-2-enoyl-CoA  (cytosol)
   Genes: k141_69_66
   Rhea 31199, 31200; KEGG R04746; MetaNetX MNXR97888

8. Acyl-CoA dehydrogenase (decanoyl-CoA), EC 1.3.99.3
   Decanoyl-CoA (n-C10:0CoA) + FAD <=> Trans-Dec-2-enoyl-CoA + FADH2  (cytosol)
   Genes: k141_101_50
   MetaNetX MNXR95298

9. 3-hydroxyacyl-CoA dehydratase (3-hydroxydecanoyl-CoA), EC 4.2.1.17, 4.2.1.74
   (S)-3-Hydroxydecanoyl-CoA <=> Trans-Dec-2-enoyl-CoA + H2O  (cytosol)
   Genes: k141_69_66
   Rhea 31191, 31192; KEGG R04744; MetaNetX MNXR97889

10. Acyl-CoA dehydrogenase (dodecanoyl-CoA), EC 1.3.3.6, 1.3.8.7, 1.3.8.8, 1.3.99.-, 1.3.99.3
   Dodecanoyl-CoA (n-C12:0CoA) + FAD <=> Trans-Dodec-2-enoyl-CoA + FADH2  (cytosol)
   Genes: k141_101_50
   Rhea 31039, 31040; KEGG R03857; MetaNetX MNXR95299

11. 3-hydroxyacyl-CoA dehydratase (3-hydroxydodecanoyl-CoA), EC 4.2.1.17, 4.2.1.74
   (S)-3-Hydroxydodecanoyl-CoA <=> Trans-Dodec-2-enoyl-CoA + H2O  (cytosol)
   Genes: k141_69_66
   Rhea 31075, 31076; KEGG R04170; MetaNetX MNXR97890

12. Acyl-CoA dehydrogenase (tetradecanoyl-CoA), EC 1.3.3.6, 1.3.8.7, 1.3.8.8, 1.3.8.9, 1.3.99.-, 1.3.99.3
   FAD + Tetradecanoyl-CoA (n-C14:0CoA) <=> FADH2 + Trans-Tetradec-2-enoyl-CoA  (cytosol)
   Genes: k141_101_50
   Rhea 28358, 28359; KEGG R03990; MetaNetX MNXR95300

13. 3-cis-2-trans-enoyl-CoA isomerase, EC 5.3.3.8
   Tetradecenoyl-CoA (n-C14:1CoA) <=> Trans-Tetradec-2-enoyl-CoA  (cytosol)
   Genes: k141_69_66
   MetaNetX MNXR96940

14. 3-hydroxyacyl-CoA dehydratase (3-hydroxytetradecanoyl-CoA), EC 4.2.1.17, 4.2.1.74
   (S)-3-Hydroxytetradecanoyl-CoA <=> H2O + Trans-Tetradec-2-enoyl-CoA  (cytosol)
   Genes: k141_69_66
   Rhea 31171, 31172; KEGG R04740; MetaNetX MNXR97891

15. Acyl-CoA dehydrogenase (hexadecanoyl-CoA), EC 1.3.3.6, 1.3.8.7, 1.3.8.8, 1.3.8.9, 1.3.99.-, 1.3.99.3
   FAD + Palmitoyl-CoA (n-C16:0CoA) <=> FADH2 + Trans-Hexadec-2-enoyl-CoA  (cytosol)
   Genes: k141_101_50
   Rhea 30747, 30748; KEGG R01279; MetaNetX MNXR95301

16. 3-cis-2-trans-enoyl-CoA isomerase, EC 5.3.3.8
   Hexadecenoyl-CoA (n-C16:1CoA) <=> Trans-Hexadec-2-enoyl-CoA  (cytosol)
   Genes: k141_69_66
   MetaNetX MNXR96941

17. 3-hydroxyacyl-CoA dehydratase (3-hydroxyhexadecanoyl-CoA), EC 4.2.1.17, 4.2.1.74
   (S)-3-Hydroxyhexadecanoyl-CoA <=> H2O + Trans-Hexadec-2-enoyl-CoA  (cytosol)
   Genes: k141_69_66
   Rhea 31163, 31164; KEGG R04738; MetaNetX MNXR97892

18. Acyl-CoA dehydrogenase (octadecanoyl-CoA)
   FAD + Stearoyl-CoA (n-C18:0CoA) <=> FADH2 + Trans-Octadec-2-enoyl-CoA  (cytosol)
   Genes: k141_101_50
   Rhea 40843, 40844; MetaNetX MNXR95317

19. 3-cis-2-trans-enoyl-CoA isomerase, EC 5.3.3.8
   Octadecenoyl-CoA (n-C18:1CoA) <=> Trans-Octadec-2-enoyl-CoA  (cytosol)
   Genes: k141_69_66
   MetaNetX MNXR96942

20. 3-hydroxyacyl-CoA dehydratase (3-hydroxyoctadecanoyl-CoA), EC 4.2.1.134, 4.2.1.17
   (S)-3-Hydroxyoctadecanoyl-CoA <=> H2O + Trans-Octadec-2-enoyl-CoA  (cytosol)
   Genes: k141_69_66
   MetaNetX MNXR97893

21. 3-hydroxyacyl-CoA dehydratase (3-hydroxybutanoyl-CoA), EC 4.2.1.150, 4.2.1.17, 4.2.1.55
   (S)-3-Hydroxybutanoyl-CoA <=> Crotonoyl-CoA + H2O  (cytosol)
   Genes: k141_69_66
   Rhea 26558, 26559; KEGG R03026; MetaNetX MNXR97883

22. Acyl-CoA dehydrogenase (butanoyl-CoA)
   Crotonoyl-CoA + FADH2 => Butanoyl-CoA + FAD  (cytosol)
   Genes: k141_101_48 or k141_101_49 or k141_101_50

23. Acetyl-CoA C-acyltransferase (butanoyl-CoA) (r), EC 2.3.1.16, 2.3.1.9
   Acetyl-CoA + Butanoyl-CoA <=> 3-Oxohexanoyl-CoA + CoA  (cytosol)
   Rhea 31111, 31112; KEGG R01177; MetaNetX MNXR95196

24. Acyl-CoA dehydrogenase (butanoyl-CoA), EC 1.3.3.6, 1.3.8.1, 1.3.8.7, 1.3.99.-, 1.3.99.3
   Butanoyl-CoA + FAD => Crotonoyl-CoA + FADH2  (cytosol)
   Genes: k141_101_50
   Rhea 24004, 24005; KEGG R01175; MetaNetX MNXR95302

25. Acetyl-CoA C-acyltransferase (3-oxovaleryl-CoA)
   Acetyl-CoA + Propanoyl-CoA <=> 3-Ocopentanoyl-CoA + CoA  (cytosol)
   MetaNetX MNXR105195

26. 3-hydroxyacyl-CoA dehydrogenase (3-hydroxyacyl-CoA dehydrogenase (3-oxovaleryl-CoA))
   3-Ocopentanoyl-CoA + H+ + NADH <=> 3-Hydroxypentoyl-CoA + NAD+  (cytosol)
   MetaNetX MNXR100745

27. 3-hydroxyacyl-CoA dehydratase (3-hydroxypentanoyl-CoA)
   3-Hydroxypentoyl-CoA <=> H2O + Pent-2-enoyl-CoA  (cytosol)
   Genes: k141_69_66
   MetaNetX MNXR105198

28. 3-hydroxyacyl-CoA dehydrogenase (3-oxooctadecanoyl-CoA), peroxisomal, EC 1.1.1.35
   3-Oxooctadecanoyl-CoA + H+ + NADH <=> (S)-3-Hydroxyoctadecanoyl-CoA + NAD+  (cytosol)
   MetaNetX MNXR100549

29. 3-hydroxyacyl-CoA dehydrogenase (3-oxooctadecanoyl-CoA), EC 1.1.1.35
   (S)-3-Hydroxyoctadecanoyl-CoA + NAD+ => 3-Oxooctadecanoyl-CoA + H+ + NADH  (cytosol)
   Genes: k141_69_66
   MetaNetX MNXR100549

Genes: k141_40_104, k141_40_105, k141_75_320, k141_99_8, k141_100_21, k141_100_41, k141_40_103, k141_99_6, k141_101_50, k141_101_48, k141_101_49, k141_69_66, k141_80_150, k141_50_11

Subsystem: Membrane Lipid Metabolism